mutant_pgi (IdunBurgos/SteadierCom-Case-Studies): Valine, leucine, and isoleucine metabolism
Organism: an organism or community that the file does not name
16 reactions and 14 genes.
The model file names no subsystems; reactions are grouped by the subsystem or pathway that their identifiers have in BiGG, VMH, KEGG or MetaCyc, so a group may be only a fragment of its pathway.

- 3-Carboxy-2-hydroxy-4-methylpentanoate + NAD+ => 3-Carboxy-4-methyl-2-oxopentanoate + H+ + NADH in the cytosol. 3-isopropylmalate dehydrogenase (EC 1.1.1.85), encoded by leuB.
- 3-Carboxy-4-methyl-2-oxopentanoate + H+ => 4-Methyl-2-oxopentanoate + CO2 in the cytosol. 2-Oxo-4-methyl-3-carboxypentanoate decarboxylation (EC 1.1.1.85), spontaneous (no gene).
- 4-Methyl-2-oxopentanoate + L-Glutamate => 2-Oxoglutarate + L-Leucine in the cytosol. Leucine transaminase (irreversible) (EC 2.6.1.42, 2.6.1.6, 2.6.1.67), encoded by ilvE or tyrB.
- 2-Oxoglutarate + L-Isoleucine <=> (S)-3-Methyl-2-oxopentanoate + L-Glutamate in the cytosol. Isoleucine transaminase (EC 2.6.1.42), encoded by ilvE.
- 2-Oxoglutarate + L-Valine <=> 3-Methyl-2-oxobutanoate + L-Glutamate in the cytosol. Valine transaminase (EC 2.6.1.42, 2.6.1.6), encoded by ilvE.
- 3-Methyl-2-oxobutanoate + Acetyl-CoA + H2O => 3-Carboxy-3-hydroxy-4-methylpentanoate + CoA + H+ in the cytosol. 2-isopropylmalate synthase (EC 2.3.3.13), encoded by leuA.
- 2-Isopropylmaleate + H2O <=> 3-Carboxy-3-hydroxy-4-methylpentanoate in the cytosol. 2-isopropylmalate hydratase (EC 4.2.1.33), encoded by leuD and leuC.
- 3-Methyl-2-oxobutanoate + L-Alanine <=> Pyruvate + L-Valine in the cytosol. Valine-pyruvate aminotransferase (EC 2.6.1.66), encoded by avtA.
- 2-Oxobutanoate + H+ + Pyruvate => (S)-2-Aceto-2-hydroxybutanoate + CO2 in the cytosol. 2-aceto-2-hydroxybutanoate synthase (EC 2.2.1.6), encoded by (ilvN and ilvB) or (ilvI and ilvH).
- (S)-2-Aceto-2-hydroxybutanoate + H+ + NADPH <=> (R)-2,3-Dihydroxy-3-methylpentanoate + NADP+ in the cytosol. Ketol-acid reductoisomerase (2-Acetolactate) (EC 1.1.1.86), encoded by ilvC.
- (R)-2,3-Dihydroxy-3-methylpentanoate => (S)-3-Methyl-2-oxopentanoate + H2O in the cytosol. Dihydroxy-acid dehydratase (2,3-dihydroxy-3-methylpentanoate) (EC 4.2.1.9), encoded by ilvD.
- H+ + 2 Pyruvate => (S)-2-Acetolactate + CO2 in the cytosol. Acetolactate synthase (EC 2.2.1.6), encoded by (ilvI and ilvH) or (ilvN and ilvB).
- (R)-2,3-Dihydroxy-3-methylbutanoate + NADP+ <=> (S)-2-Acetolactate + H+ + NADPH in the cytosol. Ketol-acid reductoisomerase (2,3-dihydroxy-3-methylbutanoate) (EC 1.1.1.86, 1.1.1.383), encoded by ilvC.
- (R)-2,3-Dihydroxy-3-methylbutanoate => 3-Methyl-2-oxobutanoate + H2O in the cytosol. Dihydroxy-acid dehydratase (2,3-dihydroxy-3-methylbutanoate) (EC 4.2.1.9), encoded by ilvD.
- 3-Carboxy-2-hydroxy-4-methylpentanoate <=> 2-Isopropylmaleate + H2O in the cytosol. 3-isopropylmalate dehydratase (EC 4.2.1.33), encoded by leuD and leuC.
- L-Threonine => 2-Oxobutanoate + Ammonium in the cytosol. L-threonine deaminase (EC 4.3.1.19), encoded by ilvA.